LF_bin_28_pep (JianfengLiu1/Biohydrogen_GEMs_iMeta): Threonine and Lysine Metabolism
Organism: an organism or community that the file does not name
11 reactions and 6 genes.
The model file names no subsystems; reactions are grouped by the subsystem or pathway that their identifiers have in BiGG, VMH, KEGG or MetaCyc, so a group may be only a fragment of its pathway.

1. Aspartate kinase (ASPK), EC 2.7.2.4
   L-Aspartate + ATP <=> 4-Phospho-L-aspartate + ADP  (cytosol)
   Genes: LF_bin_28_GM000178
   Rhea 23776, 23777; KEGG R00480; MetaNetX MNXR96085

2. Aspartate-semialdehyde dehydrogenase (ASAD), EC 1.2.1.11
   L-Aspartate 4-semialdehyde + NADP+ + Phosphate <=> 4-Phospho-L-aspartate + H+ + NADPH  (cytosol)
   Rhea 24284, 24285; KEGG R02291; MetaNetX MNXR96039

3. L-allo-threonine dehydrogenase (ATHRDHr), EC 1.1.1.381
   L-Allo-threonine + NADP+ <=> L-2-Amino-3-oxobutanoate + H+ + NADPH  (cytosol)
   Rhea 30055, 30056; KEGG R10851; MetaNetX MNXR96121

4. Diaminopimelate epimerase (DAPE), EC 5.1.1.7
   LL-2,6-Diaminoheptanedioate <=> Meso-2,6-Diaminoheptanedioate  (cytosol)
   Genes: LF_bin_28_GM001132
   Rhea 15393, 15394; KEGG R02735; MetaNetX MNXR97143

5. Diaminopimelate decarboxylase (DAPDC), EC 4.1.1.20
   Meso-2,6-Diaminoheptanedioate + H+ => CO2 + L-Lysine  (cytosol)
   Genes: LF_bin_28_GM001124
   Rhea 15101, 15102; KEGG R00451; MetaNetX MNXR97141

6. Homoserine dehydrogenase (NADPH) (HSDy), EC 1.1.1.3
   L-Homoserine + NADP+ <=> L-Aspartate 4-semialdehyde + H+ + NADPH  (cytosol)
   Genes: LF_bin_28_GM000178
   Rhea 15761, 15762; KEGG R01775; MetaNetX MNXR100734

7. Dihydrodipicolinate synthase (DHDPS)
   L-Aspartate 4-semialdehyde + Pyruvate => 2,3-Dihydrodipicolinate + 2 H2O + H+  (cytosol)
   Rhea http://identifiers.org/rhea/14845,http://identifiers.org/rhea/14846,http://identifiers.org/rhea/14847,http://identifiers.org/rhea/14848

8. Dihydrodipicolinate reductase (NADPH) (DHDPRy), EC 1.3.1.26
   2,3-Dihydrodipicolinate + H+ + NADPH => 2,3,4,5-Tetrahydrodipicolinate + NADP+  (cytosol)

9. L-allo-Threonine Aldolase (THRA2)
   L-Allo-threonine => Acetaldehyde + Glycine  (cytosol)
   Genes: LF_bin_28_GM001154

10. Threonine synthase (THRS), EC 4.2.3.1
   H2O + O-Phospho-L-homoserine => Phosphate + L-Threonine  (cytosol)
   Genes: LF_bin_28_GM000685 or LF_bin_28_GM001083
   Rhea 10840, 10841; KEGG R01466; MetaNetX MNXR104846

11. Threonine aldolase (THRA), EC 4.1.2.48, 4.1.2.5
   L-Threonine => Acetaldehyde + Glycine  (cytosol)
   Genes: LF_bin_28_GM001154
   Rhea 19625, 19626; KEGG R00751; MetaNetX MNXR104833

Genes: LF_bin_28_GM000178, LF_bin_28_GM001124, LF_bin_28_GM001132, LF_bin_28_GM001154, LF_bin_28_GM000685, LF_bin_28_GM001083